Fructose and mannose metabolism in an organism or community that the file does not name
Subsystem of SRR9206372.asm1 (Gibbons-Lab/2021_microbiome_course_data), a genome-scale metabolic model of an organism or community that the file does not name. It holds 6 reactions and 4 genes.
The model file names no subsystems; reactions are grouped by the subsystem or pathway that their identifiers have in BiGG, VMH, KEGG or MetaCyc, so a group may be only a fragment of its pathway.

reaction | equation | compartment | EC | gene rule | PMID
A6PAG | ATP + D-Galactose → ADP + D-Galactose 6-phosphate + H+ | cytosol | - | - | -
CD6P | CTP + D-Fructose 6-phosphate → CDP + D-Fructose 1,6-bisphosphate + H+ | cytosol | - | k141_17_105 | -
FBA2: D Fructose 1 phosphate D glyceraldehyde 3 phosphate lyase | D-Fructose 1-phosphate ⇌ Dihydroxyacetone phosphate + D-Glyceraldehyde | cytosol | 4.1.2.13 | k141_43_213 | -
ID6P | D-Fructose 6-phosphate + ITP → D-Fructose 1,6-bisphosphate + H+ + IDP | cytosol | - | k141_17_105 | -
MAN1PT: Mannose 1 phosphate guanylyltransferase | GTP + H+ + D-Mannose 1-phosphate → GDP-D-mannose + Diphosphate | cytosol | 2.7.7.13 | k141_50_1 or k141_7_15 | -
r0191: UTP:D-fructose-6-phosphate 1-phosphotransferase EC:2.7.1.11 | D-Fructose 6-phosphate + UTP → D-Fructose 1,6-bisphosphate + H+ + UDP | cytosol | - | k141_17_105 | -